Cardiolipin Biosynthesis CL(16:1(9Z)/18:0/16:1(9Z)/22:5(7Z,10Z,13Z,16Z,19Z)) (SMP0093080, PW094101)

Organism: Rattus norvegicus
Category: Metabolic

Reactions:
1. NADH + Dihydroxyacetone phosphate + Hydrogen Ion => NAD + Glycerol 3-phosphate; catalysed by Glycerol-3-phosphate dehydrogenase [NAD(+)], cytoplasmic (Gpd1l)
2. Palmitoleyl-CoA + Glycerol 3-phosphate => Coenzyme A + LPA(16:1(9Z)/0:0); catalysed by Glycerol-3-phosphate acyltransferase 2, mitochondrial (Gpat2)
3. Stearoyl-CoA + LPA(16:1(9Z)/0:0) => Coenzyme A + PA(16:1(9Z)/18:0); catalysed by 1-acylglycerol-3-phosphate O-acyltransferase 1
4. Transport: PA(16:1(9Z)/18:0) [Mitochondrial Outer Membrane] => PA(16:1(9Z)/18:0) [Mitochondrial Inner Membrane]
5. PA(16:1(9Z)/18:0) + Cytidine triphosphate => Pyrophosphate + CDP-DG(16:1(9Z)/18:0); catalysed by Phosphatidate cytidylyltransferase (Cds2); EC 2.7.7.41
6. CDP-DG(16:1(9Z)/18:0) + Glycerol 3-phosphate => PGP(16:1(9Z)/18:0) + Cytidine monophosphate; catalysed by CDP-diacylglycerol--glycerol-3-phosphate 3-phosphatidyltransferase (Pgs1); EC 2.7.8.5
7. PGP(16:1(9Z)/18:0) + Water => PG(16:1(9Z)/18:0) + Phosphate; catalysed by Phosphatidylglycerophosphatase and protein-tyrosine phosphatase 1 (Ptpmt1)
8. PG(16:1(9Z)/18:0) + CDP-DG(16:1(9Z)/22:5(7Z,10Z,13Z,16Z,19Z)) => Cytidine monophosphate + CL(16:1(9Z)/18:0/16:1(9Z)/22:5(7Z,10Z,13Z,16Z,19Z)); catalysed by Cardiolipin synthase (CMP-forming) (Crls1)

Linked pathways:
Glycolysis via Dihydroxyacetone phosphate

Proteins:
Phosphatidate cytidylyltransferase (Cds2, G3V8W2); Phosphatidylglycerophosphatase and protein-tyrosine phosphatase 1 (Ptpmt1, G3V7B6); CDP-diacylglycerol--glycerol-3-phosphate 3-phosphatidyltransferase (Pgs1, D4A5W8); Cardiolipin synthase (CMP-forming) (Crls1, Q5U2V5); Glycerol-3-phosphate dehydrogenase [NAD(+)] (Gpd1l, D3ZAP9); Glycerol-3-phosphate acyltransferase 2, mitochondrial (Gpat2, D3ZI76); 1-acylglycerol-3-phosphate O-acyltransferase 1

Metabolites:
CDP-DG(16:1(9Z)/18:0); CDP-DG(16:1(9Z)/22:5(7Z,10Z,13Z,16Z,19Z)); CL(16:1(9Z)/18:0/16:1(9Z)/22:5(7Z,10Z,13Z,16Z,19Z)); Coenzyme A; Cytidine monophosphate; Cytidine triphosphate; Dihydroxyacetone phosphate; Glycerol 3-phosphate; Hydrogen Ion; LPA(16:1(9Z)/0:0); NAD; NADH; PA(16:1(9Z)/18:0); PG(16:1(9Z)/18:0); PGP(16:1(9Z)/18:0); Palmitoleyl-CoA; Phosphate; Pyrophosphate; Stearoyl-CoA; Water

Summary:
Cardiolipin (CL) is an important component of the inner mitochondrial membrane where it constitutes about 20% of the total lipid composition. It is essential for the optimal function of numerous enzymes that are involved in mitochondrial energy metabolism (Wikipedia). Cardiolipin biosynthesis occurs mainly in the mitochondria, but there also exists an alternative synthesis route for CDP-diacylglycerol that takes place in the endoplasmic reticulum. This second route may supplement this pathway. All membrane-localized enzymes are coloured dark green in the image. First, dihydroxyacetone phosphate (or glycerone phosphate) from glycolysis is used by the cytosolic enzyme glycerol-3-phosphate dehydrogenase [NAD(+)] to synthesize sn-glycerol 3-phosphate. Second, the mitochondrial outer membrane enzyme glycerol-3-phosphate acyltransferase esterifies an acyl-group to the sn-1 position of sn-glycerol 3-phosphate to form 1-acyl-sn-glycerol 3-phosphate (lysophosphatidic acid or LPA). Third, the enzyme 1-acyl-sn-glycerol-3-phosphate acyltransferase converts LPA into phosphatidic acid (PA or 1,2-diacyl-sn-glycerol 3-phosphate) by esterifying an acyl-group to the sn-2 position of the glycerol backbone. PA is then transferred to the inner mitochondrial membrane to continue cardiolipin synthesis. Fourth, magnesium-dependent phosphatidate cytidylyltransferase catalyzes the conversion of PA into CDP-diacylglycerol. Fifth, CDP-diacylglycerol--glycerol-3-phosphate 3-phosphatidyltransferase synthesizes phosphatidylglycerophosphate (PGP). Sixth, phosphatidylglycerophosphatase and protein-tyrosine phosphatase dephosphorylates PGP to form phosphatidylglycerol (PG). Last, cardiolipin synthase catalyzes the synthesis of cardiolipin by transferring a phosphatidyl group from a second CDP-diacylglycerol to PG. It requires a divalent metal cation cofactor.